AGORA 1.03 Alistipes onderdonkii DSM 19147: Vitamin B2 metabolism
Organism: Alistipes onderdonkii DSM 19147
14 reactions and 12 genes.

1. 3,4-Dihydroxy-2-butanone-4-phosphate synthase, EC 4.1.99.12
   D-ribulose 5-phosphate(2-) => 3,4-dihydroxy-2-butanone 4-phosphate + Formate + H+  (cytosol)
   Genes: 1120974.3.peg.1781

2. riboflavin synthase, EC 2.5.1.78, 2.5.1.9
   4-(1-D-Ribitylamino)-5-aminouracil + 3,4-dihydroxy-2-butanone 4-phosphate => 6,7-Dimethyl-8-(1-D-ribityl)lumazine + 2 H2O + phosphate  (cytosol)
   Genes: 1120974.3.peg.1549

3. riboflavin synthase, EC 2.5.1.9
   2 6,7-Dimethyl-8-(1-D-ribityl)lumazine => 4-(1-D-Ribitylamino)-5-aminouracil + Riboflavin  (cytosol)
   Genes: 1120974.3.peg.2618

4. flavin reductase (NAD), EC 1.5.1.36, 1.5.1.41
   H+ + NADH + Riboflavin => NAD+ + Reduced riboflavin  (cytosol)
   Genes: g.29550.CDS.2856

5. Riboflavin Kinase, EC 2.7.1.26
   ATP + Riboflavin => ADP + FMN + H+  (cytosol)
   Genes: 1120974.3.peg.1929

6. FMN Adenylyltransferase, EC 2.7.7.2
   ATP + FMN + H+ => FAD + Diphosphate  (cytosol)
   Genes: 1120974.3.peg.1929

7. Ferroxidase, EC 1.16.3.1
   4 Fe2+ + 4 H+ + O2 => 4 Fe3+ + 2 H2O  (cytosol)
   Genes: g.29550.CDS.1697

8. GTP cyclohydrolase II
   GTP + 3 H2O => 2,5-Diamino-6-hydroxy-4-(5-phosphoribosylamino)-pyrimidine + Formate + 2 H+ + Diphosphate  (cytosol)
   Genes: g.29550.CDS.1228

9. diaminohydroxyphosphoribosylaminopyrimidine deaminase
   2,5-Diamino-6-hydroxy-4-(5-phosphoribosylamino)-pyrimidine + H2O + H+ => 5-Amino-6-(5-phosphoribosylamino)uracil + Ammonium  (cytosol)
   Genes: g.29550.CDS.1943

10. 5-amino-6-(5-phosphoribosylamino)uracil reductase, EC 1.1.1.193
   5-Amino-6-(5-phosphoribosylamino)uracil + H+ + NADPH => 5-Amino-6-(5-phosphoribitylamino)uracil + NADP+  (cytosol)

11. GTP cyclohydrolase II (25drapp), EC 3.5.4.25
   GTP + 3 H2O => 2,5-Diamino-6-(ribosylamino)-4-(3H)-pyrimidinone 5-phosphate + Formate + 2 H+ + Diphosphate  (cytosol)
   Genes: 1120974.3.peg.1781

12. diaminohydroxyphosphoribosylaminopryrimidine deaminase (25drapp), EC 3.5.4.26
   2,5-Diamino-6-(ribosylamino)-4-(3H)-pyrimidinone 5-phosphate + H2O + H+ => 5-Amino-6-(5-phosphoribosylamino)uracil + Ammonium  (cytosol)
   Genes: 1120974.3.peg.1905

13. GTP diphosphokinase, EC 2.7.6.5
   ATP + GTP => AMP + Guanosine 3-diphosphate 5-triphosphate + H+  (cytosol)
   Genes: g.29550.CDS.1024 or g.29550.CDS.155

14. 5-Nucleotidase (dTMP), EC 3.1.3.35, 3.1.3.5, 3.1.3.89
   H2O + NMN => phosphate + N-Ribosylnicotinamide  (cytosol)
   Genes: g.29550.CDS.1307